Path2Models BMID000000140350: Tropane, piperidine and pyridine alkaloid biosynthesis
Organism: Clavibacter michiganensis subsp. michiganensis (strain NCPPB 382)
2 reactions and 3 genes.
The model assigns no subsystems; reactions are grouped by the KEGG pathway of their KEGG reaction, so a group may be only a fragment of its pathway. Arrows are two-way because the pipeline did not curate directions.

1. L-Phenylalanine:2-oxoglutarate aminotransferase (MNXR32168_i), EC 2.6.1.1, 2.6.1.24, 2.6.1.42, 2.6.1.5, 2.6.1.57, 2.6.1.58, 2.6.1.60, 2.6.1.7, 2.6.1.9
   2-oxoglutarate + L-phenylalanine ⇌ keto-phenylpyruvate + L-glutamate  (intracellular)
   Genes: CMM_1509 or CMM_2945 or CMM_2790

2. L-phenylalanine:pyruvate aminotransferase (MNXR8072_i), EC 2.6.1.58
   pyruvate + L-phenylalanine ⇌ keto-phenylpyruvate + L-alanine zwitterion  (intracellular)
   Genes: CMM_1509 or CMM_2790 or CMM_2945